4-hydroxy-2(1H)-quinolone biosynthesis in an organism or community that the file does not name
Subsystem of myb71 (jotech/gapseq), a genome-scale metabolic model of an organism or community that the file does not name. It holds 4 reactions and 3 genes.

1. chorismate pyruvate-lyase (amino-accepting; anthranilate-forming) (rxn00726_c0), EC 4.1.3.27
   NH3 + Chorismate -> H2O + H+ + Pyruvate + Anthranilate  (cytosol)
   Genes: MYb71_1_1891

2. Anthranilate:CoA ligase (AMP-forming) (rxn00723_c0), EC 6.2.1.32
   ATP + CoA + Anthranilate -> PPi + AMP + Anthranilyl-CoA  (cytosol)
   Genes: MYb71_2_1248 or MYb71_2_1629

3. Chorismate pyruvate-lyase (amino-accepting) (rxn00727_c0), EC 4.1.3.27
   L-Glutamine + Chorismate -> H+ + Pyruvate + L-Glutamate + Anthranilate  (cytosol)
   Genes: MYb71_1_1891

4. N-Methylanthranilate:CoA ligase (AMP-forming) (rxn05125_c0), EC 6.2.1.32
   ATP + CoA + N-Methylanthranilate -> PPi + AMP + N-Methylanthraniloyl-CoA  (cytosol)
   Genes: MYb71_2_1248 or MYb71_2_1629

Genes: MYb71_2_1248, MYb71_2_1629, MYb71_1_1891